One subsystem of EMBL GEMs Klebsiella pneumoniae subsp pneumoniae HS11286, a genome-scale metabolic model of Klebsiella pneumoniae subsp pneumoniae HS11286: 17 reactions and 19 genes.
The model file names no subsystems; reactions are grouped by the subsystem or pathway that their identifiers have in BiGG, VMH, KEGG or MetaCyc, so a group may be only a fragment of its pathway.

reaction | equation | compartment | EC | gene rule | PMID
Homoserine O-succinyltransferase | L-Homoserine + Succinyl-CoA → CoA + O-Succinyl-L-homoserine | cytosol | 2.3.1.46 | YP_005224528.1 | -
O-succinylhomoserine lyase (L-cysteine) | L-Cysteine + O-Succinyl-L-homoserine → L-Cystathionine + H+ + Succinate | cytosol | 2.5.1.48 | YP_005224386.1 | -
Cystathionine g lyase | L-Cystathionine + H2O → 2-Oxobutanoate + L-Cysteine + Ammonium | cytosol | 4.4.1.1 | YP_005228837.1 | -
Cystathionine b-lyase | L-Cystathionine + H2O → L-Homocysteine + Ammonium + Pyruvate | cytosol | 4.4.1.8 | YP_005226715.1 or YP_005228855.1 | -
Adenosylhomocysteinase | S-Adenosyl-L-homocysteine + H2O ⇌ Adenosine + L-Homocysteine | cytosol | 3.3.1.1 | YP_005227822.1 | -
Cystathionine beta synthase | L-Homocysteine + L-Serine → L-Cystathionine + H2O | cytosol | 4.2.1.22 | YP_005228836.1 | -
Homocysteine S-methyltransferase | S-Adenosyl-L-methionine + L-Homocysteine → S-Adenosyl-L-homocysteine + H+ + L-Methionine | cytosol | 2.1.1.10 | YP_005225348.1 | -
S-adenosylhomocysteine nucleosidase | S-Adenosyl-L-homocysteine + H2O → Adenine + S-Ribosyl-L-homocysteine | cytosol | 3.2.2.9 | YP_005225208.1 or YP_005225209.1 | -
S-ribosylhomocysteine cleavage enzyme | S-Ribosyl-L-homocysteine → 4,5-dihydroxy-2,3-pentanedione + L-Homocysteine | cytosol | 4.4.1.21 | YP_005228393.1 | -
4,5-dihydroxy-2,3-pentanedione cyclization (spontaneous) | 4,5-dihydroxy-2,3-pentanedione → H2O + 4-hydroxy-5-methyl-3(2H)-furanone | cytosol | - | none (spontaneous) | -
Homocysteine Methyltransferase | L-Homocysteine + S-Methyl-L-methionine → H+ + 2 L-Methionine | cytosol | 2.1.1.10 | YP_005225348.1 | -
Methionine adenosyltransferase | ATP + H2O + L-Methionine → S-Adenosyl-L-methionine + Phosphate + Diphosphate | cytosol | 2.5.1.6 | YP_005228744.1 | -
Methionine oxidation (spontaneous) | Hydrogen peroxide + L-Methionine → H2O + L-Methionine Sulfoxide | cytosol | - | none (spontaneous) | -
L-methionine-S-oxide reductase | L-Methionine Sulfoxide + Reduced thioredoxin → H2O + L-Methionine + Oxidized thioredoxin | cytosol | 1.8.4.14 | (YP_005224429.1 and YP_005224757.1) or (YP_005224757.1 and YP_005225518.1) or (YP_005224757.1 and YP_005228277.1) | -
Methionine synthase | 5-Methyltetrahydrofolate + L-Homocysteine → H+ + L-Methionine + 5,6,7,8-Tetrahydrofolate | cytosol | 2.1.1.13 | YP_005224470.1 or YP_005224533.1 | -
METS | 5-Methyltetrahydrofolate + L-Homocysteine → L-Methionine + 5,6,7,8-Tetrahydrofolate | cytosol | 2.1.1.13 | YP_005224470.1 or YP_005224533.1 | -
L-methionine-R-sulfoxide reductase | L-methionine-R-sulfoxide + Reduced thioredoxin → H2O + L-Methionine + Oxidized thioredoxin | cytosol | 1.8.4.14 | (YP_005224429.1 and YP_005226381.1) or (YP_005226381.1 and YP_005228277.1) | -

Genes: YP_005227822.1, YP_005225208.1, YP_005225209.1, YP_005228837.1, YP_005226715.1, YP_005228855.1, YP_005228836.1, YP_005225348.1, YP_005224528.1, YP_005228744.1, YP_005224470.1, YP_005224533.1, YP_005224429.1, YP_005224757.1, YP_005225518.1, YP_005228277.1, YP_005226381.1, YP_005228393.1, YP_005224386.1

Subsystem: Methionine Metabolism